KBase model GCF_001606025.1: One carbon pool by folate
Organism: Psychrobacter alimentarius
6 reactions and 4 genes.
The model file names no subsystems; reactions are grouped by the subsystem or pathway that their identifiers have in BiGG, VMH, KEGG or MetaCyc, so a group may be only a fragment of its pathway.

reaction | equation | compartment | EC | gene rule | PMID
5-methyltetrahydrofolate:NADP+ oxidoreductase | NADP + 5-Methyltetrahydrofolate ⇌ NADPH + H+ + 5-10-Methylenetetrahydrofolate | cytosol | 1.5.1.20 | metF [A3K91_RS07275] | -
5,10-methylenetetrahydrofolate:NADP+ oxidoreductase | NADP + 5-10-Methylenetetrahydrofolate ⇌ NADPH + 5-10-Methenyltetrahydrofolate | cytosol | 1.5.1.5 | folD [A3K91_RS03745] | -
5,10-Methenyltetrahydrofolate 5-hydrolase(decyclizing) | H2O + 5-10-Methenyltetrahydrofolate ⇌ H+ + 10-Formyltetrahydrofolate | cytosol | 3.5.4.9 | folD [A3K91_RS03745] | -
5-methyltetrahydrofolate:NAD+ oxidoreductase | NAD + 5-Methyltetrahydrofolate ⇌ NADH + H+ + 5-10-Methylenetetrahydrofolate | cytosol | 1.5.1.20 | metF [A3K91_RS07275] | -
5,6,7,8-Tetrahydrofolate:NADP+ oxidoreductase | NADP + Tetrahydrofolate ⇌ NADPH + H+ + Dihydrofolate | cytosol | 1.5.1.3 | A3K91_RS07825 or A3K91_RS12860 | -
Dihydrofolate:NADP+ oxidoreductase | NADP + Dihydrofolate ⇌ NADPH + H+ + Folate | cytosol | 1.5.1.3 | A3K91_RS07825 or A3K91_RS12860 | -

Genes: metF, folD, A3K91_RS07825, A3K91_RS12860